Path2Models BMID000000141868: Zeatin biosynthesis
Organism: Microlunatus phosphovorus (strain ATCC 700054 / DSM 10555 / JCM 9379 / NBRC 101784 / NCIMB 13414 / VKM Ac-1990 / NM-1)
1 reaction and 1 gene.
The model assigns no subsystems; reactions are grouped by the KEGG pathway of their KEGG reaction, so a group may be only a fragment of its pathway. Arrows are two-way because the pipeline did not curate directions.

1. delta2-isopentenyl-diphosphate:tRNA isopentenyltransferase (MNXR59223_i), EC 2.5.1.75, 2.5.1.8
   Dimethylallyl diphosphate + polynucleotide <-> diphosphate(3-) + tRNA containing 6-isopentenyladenosine  (intracellular)
   Genes: MLP_21280